One subsystem of Aliivibrio_sp_A23_bc67_testmultiplegenomes (TheMEMOLab/SalmonMicrobialGenomeAtlas_SMGA), a genome-scale metabolic model of an organism or community that the file does not name: 18 reactions and 4 genes.

- L-alanyl-L-aspartate + Water ⇌ L-alanine + L-aspartate in the cytosol. Hydrolysis of L-alanyl-L-aspartate, encoded by Aliivibrio_sp._A23_bc67__testmultiplegenomes.RAST.CDS.828 or Aliivibrio_sp._A23_bc67__testmultiplegenomes.RAST.CDS.1666 or Aliivibrio_sp._A23_bc67__testmultiplegenomes.RAST.CDS.2632 or Aliivibrio_sp._A23_bc67__testmultiplegenomes.RAST.CDS.2412.
- L-alanyl-L-glutamine + Water ⇌ L-alanine + L-glutamine in the cytosol. Hydrolysis of L-alanyl-L-glutamine, encoded by Aliivibrio_sp._A23_bc67__testmultiplegenomes.RAST.CDS.828 or Aliivibrio_sp._A23_bc67__testmultiplegenomes.RAST.CDS.1666 or Aliivibrio_sp._A23_bc67__testmultiplegenomes.RAST.CDS.2632 or Aliivibrio_sp._A23_bc67__testmultiplegenomes.RAST.CDS.2412.
- L-alanyl-L-glutamate + Water ⇌ L-alanine + L-glutamate in the cytosol. Hydrolysis of L-alanyl-L-glutamate, encoded by Aliivibrio_sp._A23_bc67__testmultiplegenomes.RAST.CDS.828 or Aliivibrio_sp._A23_bc67__testmultiplegenomes.RAST.CDS.1666 or Aliivibrio_sp._A23_bc67__testmultiplegenomes.RAST.CDS.2632 or Aliivibrio_sp._A23_bc67__testmultiplegenomes.RAST.CDS.2412.
- L-alanylglycine + Water ⇌ L-alanine + Glycine in the cytosol. Hydrolysis of L-alanylglycine, encoded by Aliivibrio_sp._A23_bc67__testmultiplegenomes.RAST.CDS.828 or Aliivibrio_sp._A23_bc67__testmultiplegenomes.RAST.CDS.1666 or Aliivibrio_sp._A23_bc67__testmultiplegenomes.RAST.CDS.2632 or Aliivibrio_sp._A23_bc67__testmultiplegenomes.RAST.CDS.2412.
- L-alanyl-L-histidine + Water ⇌ L-alanine + L-histidine in the cytosol. Hydrolysis of L-alanyl-L-histidine, encoded by Aliivibrio_sp._A23_bc67__testmultiplegenomes.RAST.CDS.828 or Aliivibrio_sp._A23_bc67__testmultiplegenomes.RAST.CDS.1666 or Aliivibrio_sp._A23_bc67__testmultiplegenomes.RAST.CDS.2632 or Aliivibrio_sp._A23_bc67__testmultiplegenomes.RAST.CDS.2412.
- L-alanyl-L-leucine + Water ⇌ L-alanine + L-leucine in the cytosol. Hydrolysis of L-alanyl-L-leucine, encoded by Aliivibrio_sp._A23_bc67__testmultiplegenomes.RAST.CDS.828 or Aliivibrio_sp._A23_bc67__testmultiplegenomes.RAST.CDS.1666 or Aliivibrio_sp._A23_bc67__testmultiplegenomes.RAST.CDS.2632 or Aliivibrio_sp._A23_bc67__testmultiplegenomes.RAST.CDS.2412.
- L-alanyl-L-threonine + Water ⇌ L-alanine + L-threonine in the cytosol. Hydrolysis of L-alanyl-L-threonine, encoded by Aliivibrio_sp._A23_bc67__testmultiplegenomes.RAST.CDS.828 or Aliivibrio_sp._A23_bc67__testmultiplegenomes.RAST.CDS.1666 or Aliivibrio_sp._A23_bc67__testmultiplegenomes.RAST.CDS.2632 or Aliivibrio_sp._A23_bc67__testmultiplegenomes.RAST.CDS.2412.
- Water + L-methionyl-L-alanine ⇌ L-alanine + L-methionine in the cytosol. Hydrolysis of L-methionyl-L-alanine, encoded by Aliivibrio_sp._A23_bc67__testmultiplegenomes.RAST.CDS.828 or Aliivibrio_sp._A23_bc67__testmultiplegenomes.RAST.CDS.1666 or Aliivibrio_sp._A23_bc67__testmultiplegenomes.RAST.CDS.2632 or Aliivibrio_sp._A23_bc67__testmultiplegenomes.RAST.CDS.2412.
- Glycyl-L-methionine + Water ⇌ Glycine + L-methionine in the cytosol. Hydrolysis of Glycyl-L-methionine, encoded by Aliivibrio_sp._A23_bc67__testmultiplegenomes.RAST.CDS.828 or Aliivibrio_sp._A23_bc67__testmultiplegenomes.RAST.CDS.1666 or Aliivibrio_sp._A23_bc67__testmultiplegenomes.RAST.CDS.2632 or Aliivibrio_sp._A23_bc67__testmultiplegenomes.RAST.CDS.2412.
- Glycyl-L-asparagine + Water ⇌ L-asparagine + Glycine in the cytosol. Hydrolysis of Glycyl-L-asparagine, encoded by Aliivibrio_sp._A23_bc67__testmultiplegenomes.RAST.CDS.828 or Aliivibrio_sp._A23_bc67__testmultiplegenomes.RAST.CDS.1666 or Aliivibrio_sp._A23_bc67__testmultiplegenomes.RAST.CDS.2632 or Aliivibrio_sp._A23_bc67__testmultiplegenomes.RAST.CDS.2412.
- Glycyl-L-aspartate + Water ⇌ L-aspartate + Glycine in the cytosol. Hydrolysis of Glycyl-L-aspartate, encoded by Aliivibrio_sp._A23_bc67__testmultiplegenomes.RAST.CDS.828 or Aliivibrio_sp._A23_bc67__testmultiplegenomes.RAST.CDS.1666 or Aliivibrio_sp._A23_bc67__testmultiplegenomes.RAST.CDS.2632 or Aliivibrio_sp._A23_bc67__testmultiplegenomes.RAST.CDS.2412.
- Glycyl-L-glutamine + Water ⇌ L-glutamine + Glycine in the cytosol. Hydrolysis of Glycyl-L-glutamine, encoded by Aliivibrio_sp._A23_bc67__testmultiplegenomes.RAST.CDS.828 or Aliivibrio_sp._A23_bc67__testmultiplegenomes.RAST.CDS.1666 or Aliivibrio_sp._A23_bc67__testmultiplegenomes.RAST.CDS.2632 or Aliivibrio_sp._A23_bc67__testmultiplegenomes.RAST.CDS.2412.
- Glycyl-L-glutamate + Water ⇌ L-glutamate + Glycine in the cytosol. Hydrolysis of Glycyl-L-glutamate, encoded by Aliivibrio_sp._A23_bc67__testmultiplegenomes.RAST.CDS.828 or Aliivibrio_sp._A23_bc67__testmultiplegenomes.RAST.CDS.1666 or Aliivibrio_sp._A23_bc67__testmultiplegenomes.RAST.CDS.2632 or Aliivibrio_sp._A23_bc67__testmultiplegenomes.RAST.CDS.2412.
- Glycylleucine + Water ⇌ Glycine + L-leucine in the cytosol. Hydrolysis of Glycylleucine (EC 3.4.11.2), encoded by Aliivibrio_sp._A23_bc67__testmultiplegenomes.RAST.CDS.828 or Aliivibrio_sp._A23_bc67__testmultiplegenomes.RAST.CDS.1666 or Aliivibrio_sp._A23_bc67__testmultiplegenomes.RAST.CDS.2632 or Aliivibrio_sp._A23_bc67__testmultiplegenomes.RAST.CDS.2412.
- Glycylphenylalanine + Water ⇌ Glycine + L-phenylalanine in the cytosol. Hydrolysis of Glycylphenylalanine (EC 3.4.11.2, 3.4.13), encoded by Aliivibrio_sp._A23_bc67__testmultiplegenomes.RAST.CDS.828 or Aliivibrio_sp._A23_bc67__testmultiplegenomes.RAST.CDS.1666 or Aliivibrio_sp._A23_bc67__testmultiplegenomes.RAST.CDS.2632 or Aliivibrio_sp._A23_bc67__testmultiplegenomes.RAST.CDS.2412.
- Glycylproline + Water ⇌ Glycine + L-proline in the cytosol. Hydrolysis of Prolylglycine (EC 3.4.13.18), encoded by Aliivibrio_sp._A23_bc67__testmultiplegenomes.RAST.CDS.828 or Aliivibrio_sp._A23_bc67__testmultiplegenomes.RAST.CDS.1666 or Aliivibrio_sp._A23_bc67__testmultiplegenomes.RAST.CDS.2632 or Aliivibrio_sp._A23_bc67__testmultiplegenomes.RAST.CDS.2412.
- Glycyl-L-tyrosine + Water ⇌ Glycine + L-tyrosine in the cytosol. Hydrolysis of Glycyl-L-tyrosine, encoded by Aliivibrio_sp._A23_bc67__testmultiplegenomes.RAST.CDS.828 or Aliivibrio_sp._A23_bc67__testmultiplegenomes.RAST.CDS.1666 or Aliivibrio_sp._A23_bc67__testmultiplegenomes.RAST.CDS.2632 or Aliivibrio_sp._A23_bc67__testmultiplegenomes.RAST.CDS.2412.
- Gly-Cys + Water → L-cysteine + Glycine in the cytosol. Gly-Cys aminopeptidase, encoded by Aliivibrio_sp._A23_bc67__testmultiplegenomes.RAST.CDS.828 or Aliivibrio_sp._A23_bc67__testmultiplegenomes.RAST.CDS.1666 or Aliivibrio_sp._A23_bc67__testmultiplegenomes.RAST.CDS.2632 or Aliivibrio_sp._A23_bc67__testmultiplegenomes.RAST.CDS.2412.

Subsystem: Peptide metabolism